Lactobacillus plantarum strain MHO2.4 (Tjmoutinho/Lactobacillus): Alanine, aspartate and glutamate metabolism
Organism: Lactiplantibacillus plantarum
14 reactions and 20 genes.
The model file names no subsystems; reactions are grouped by the subsystem or pathway that their identifiers have in BiGG, VMH, KEGG or MetaCyc, so a group may be only a fragment of its pathway.

1. Succinate-semialdehyde:NADP+ oxidoreductase (rxn00509_c), EC 1.2.1.16, 1.2.1.79
   H2O + NADP + 4-Oxobutanoate => NADPH + Succinate + 2 H+  (cytosol)
   Genes: 1590_._336_._peg_._559

2. N-Acetyl-L-aspartate amidohydrolase (rxn00345_c), EC 3.5.1.15
   H2O + N-Acetyl-L-aspartate <=> Acetate + L-Aspartate  (cytosol)
   Genes: 1590_._336_._peg_._1106

3. L-aspartate:L-glutamine amido-ligase (AMP-forming) (rxn00416_c), EC 6.3.5.4
   H2O + ATP + L-Aspartate + L-Glutamine => PPi + AMP + L-Glutamate + 2 H+ + L-Asparagine  (cytosol)
   Genes: 1590_._336_._peg_._565 or 1590_._336_._peg_._853

4. L-Glutamate:ammonia ligase (ADP-forming) (rxn00187_c), EC 6.3.1.2
   ATP + NH3 + L-Glutamate => ADP + Phosphate + L-Glutamine + H+  (cytosol)
   Genes: 1590_._336_._peg_._289

5. L-Glutamate:NADP+ oxidoreductase (deaminating) (rxn00184_c), EC 1.4.1.3, 1.4.1.4
   H2O + NADP + L-Glutamate <=> NADPH + NH3 + 2-Oxoglutarate + H+  (cytosol)
   Genes: 1590_._336_._peg_._3036

6. L-Aspartate:2-oxoglutarate aminotransferase (rxn00260_c), EC 2.6.1.1
   2-Oxoglutarate + L-Aspartate <=> L-Glutamate + Oxaloacetate  (cytosol)
   Genes: 1590_._336_._peg_._1158 or 1590_._336_._peg_._1159 or 1590_._336_._peg_._2812 or 1590_._336_._peg_._3028 or 1590_._336_._peg_._3111 or 1590_._336_._peg_._85 or 1590_._336_._peg_._949

7. L-glutamate 1-carboxy-lyase (4-aminobutanoate-forming) (rxn00194_c), EC 4.1.1.15
   L-Glutamate + H+ => CO2 + GABA  (cytosol)
   Genes: 1590_._336_._peg_._1546

8. L-Asparagine amidohydrolase (rxn00342_c), EC 3.5.1.1, 3.5.1.38
   H2O + L-Asparagine => NH3 + L-Aspartate  (cytosol)
   Genes: 1590_._336_._peg_._1203

9. L-Aspartate:ammonia ligase (AMP-forming) (rxn00340_c), EC 6.3.1.1, 6.3.5.4
   ATP + NH3 + L-Aspartate => PPi + AMP + 2 H+ + L-Asparagine  (cytosol)
   Genes: 1590_._336_._peg_._873

10. L-Citrulline:L-aspartate ligase (AMP-forming) (rxn01434_c), EC 6.3.4.5
   ATP + L-Aspartate + Citrulline <=> PPi + AMP + 2 H+ + L-Argininosuccinate  (cytosol)
   Genes: 1590_._336_._peg_._1922

11. 2-(Nomega-L-arginino)succinate arginine-lyase (fumarate-forming) (rxn00802_c), EC 4.3.2.1
   L-Argininosuccinate <=> L-Arginine + Fumarate  (cytosol)
   Genes: 1590_._336_._peg_._1921

12. L-Aspartate ammonia-lyase (rxn00347_c), EC 3.5.1.38, 4.3.1.1
   L-Aspartate <=> NH3 + Fumarate  (cytosol)
   Genes: 1590_._336_._peg_._2559

13. Succinate-semialdehyde:NAD+ oxidoreductase (rxn00508_c), EC 1.2.1.16, 1.2.1.24
   H2O + NAD + 4-Oxobutanoate => NADH + Succinate + 2 H+  (cytosol)
   Genes: 1590_._336_._peg_._559

14. Carbon-dioxide:ammonia ligase (ADP-forming,carbamate-phosphorylating) (rxn00113_c), EC 6.3.4.16, 6.3.4.16-
   H2O + 2 ATP + CO2 + NH3 <=> 2 ADP + Phosphate + 3 H+ + Carbamoylphosphate  (cytosol)
   Genes: 1590_._336_._peg_._2453